# Cardiolipin Biosynthesis CL(20:5(5Z,8Z,11Z,14Z,17Z)/16:1(9Z)/22:6(4Z,7Z,10Z,13Z,16Z,19Z)/20:3(11Z,14Z,17Z)) (SMP0316780)

Organism: Mus musculus
Category: Metabolite Pathway / Metabolic

## Description
Cardiolipin (CL) is an important component of the inner mitochondrial membrane where it constitutes about 20% of the total lipid composition. It is essential for the optimal function of numerous enzymes that are involved in mitochondrial energy metabolism (Wikipedia). Cardiolipin biosynthesis occurs mainly in the mitochondria, but there also exists an alternative synthesis route for CDP-diacylglycerol that takes place in the endoplasmic reticulum. This second route may supplement this pathway. All membrane-localized enzymes are coloured dark green in the image. First, dihydroxyacetone phosphate (or glycerone phosphate) from glycolysis is used by the cytosolic enzyme glycerol-3-phosphate dehydrogenase [NAD(+)] to synthesize sn-glycerol 3-phosphate. Second, the mitochondrial outer membrane enzyme glycerol-3-phosphate acyltransferase esterifies an acyl-group to the sn-1 position of sn-glycerol 3-phosphate to form 1-acyl-sn-glycerol 3-phosphate (lysophosphatidic acid or LPA). Third, the enzyme 1-acyl-sn-glycerol-3-phosphate acyltransferase converts LPA into phosphatidic acid (PA or 1,2-diacyl-sn-glycerol 3-phosphate) by esterifying an acyl-group to the sn-2 position of the glycerol backbone. PA is then transferred to the inner mitochondrial membrane to continue cardiolipin synthesis. Fourth, magnesium-dependent phosphatidate cytidylyltransferase catalyzes the conversion of PA into CDP-diacylglycerol. Fifth, CDP-diacylglycerol--glycerol-3-phosphate 3-phosphatidyltransferase synthesizes phosphatidylglycerophosphate (PGP). Sixth, phosphatidylglycerophosphatase and protein-tyrosine phosphatase dephosphorylates PGP to form phosphatidylglycerol (PG). Last, cardiolipin synthase catalyzes the synthesis of cardiolipin by transferring a phosphatidyl group from a second CDP-diacylglycerol to PG. It requires a divalent metal cation cofactor.

## Reactions among these elements
1. Dihydroxyacetone phosphate + NADH => Glycerol 3-phosphate + NAD; enzyme: Glycerol-3-phosphate dehydrogenase [NAD(+)], cytoplasmic (Gpd1)
2. Eicosapentaenoyl-CoA + Glycerol 3-phosphate => Coenzyme A + LysoPA(20:5(5Z,8Z,11Z,14Z,17Z)/0:0); enzyme: Glycerol-3-phosphate acyltransferase (Gpam)

## Proteins
Glycerol-3-phosphate dehydrogenase [NAD(+)], cytoplasmic (Gpd1, P13707); Glycerol-3-phosphate dehydrogenase [NAD(+)], cytoplasmic (Gpd1, Q5DTS5); 1-Acyl-sn-glycerol-3-phosphate acyltransferase epsilon (Agpat5, Q9D1E8); 1-acyl-sn-glycerol-3-phosphate acyltransferase epsilon (Agpat5, Q8CGN6); Phosphatidate cytidylyltransferase 2 (Cds2, Q99L43); Phosphatidate cytidylyltransferase 2 (Cds2, Q6NSU1); CDP-diacylglycerol--glycerol-3-phosphate 3-phosphatidyltransferase, mitochondrial (Pgs1, Q8BHF7); CDP-diacylglycerol--glycerol-3-phosphate 3-phosphatidyltransferase, mitochondrial (Pgs1, Q8R4R7); Phosphatidylglycerophosphatase and protein-tyrosine phosphatase 1 (Ptpmt1, Q66GT5); Phosphatidylglycerophosphatase and protein-tyrosine phosphatase 1 (Ptpmt1, Q9D622); Glycerol-3-phosphate acyltransferase; Cardiolipin synthase

## Genes in the diagram
Gpam, Crls1

## Metabolites
Coenzyme A; Cytidine monophosphate; Cytidine triphosphate; Dihydroxyacetone phosphate; Eicosapentaenoyl-CoA; Glycerol 3-phosphate; Hydrogen Ion; LysoPA(20:5(5Z,8Z,11Z,14Z,17Z)/0:0); NAD; NADH; PA(20:5(5Z,8Z,11Z,14Z,17Z)/16:1(9Z)); Palmitoleyl-CoA; PG(16:0/16:0); Phosphate; Pyrophosphate; Water

## References
PMID 3027100, PMID 3755721, PMID 3015943, PMID 1721057, PMID 16682971, PMID 16141072